Erysipelotrichaceae bacterium 5_2_54FAA (cgj-tang/MAMBO_MCMC_run): Valine, leucine, and isoleucine metabolism
Organism: Erysipelotrichaceae bacterium
20 reactions and 16 genes.
The model file names no subsystems; reactions are grouped by the subsystem or pathway that their identifiers have in BiGG, VMH, KEGG or MetaCyc, so a group may be only a fragment of its pathway.

- 2 isobutyryl-CoA(4-) + O2 → 2 2-Methylprop-2-enoyl-CoA + 2 H2O in the cytosol. acyl-CoA dehydrogenase (Isobutiryl-CoA) (EC 1.3.8.1), encoded by 0000000.0.peg.1834 or 0000000.0.peg.2404.
- (R)-2,3-Dihydroxy-3-methylbutanoate → 3-methyl-2-oxobutanoate + H2O in the cytosol. dihydroxy-acid dehydratase (2,3-dihydroxy-3-methylbutanoate) (EC 4.2.1.9), encoded by 552396.3.peg.1208.
- 3-Carboxy-3-hydroxy-4-methylpentanoate + CoA + H+ ⇌ 3-methyl-2-oxobutanoate + Acetyl-CoA + H2O in the cytosol. 3-methyl-2-oxobutanoate synthase (EC 2.3.3.13, 4.1.3.12), encoded by 552396.3.peg.2498.
- 2-Oxoglutarate + L-valine ⇌ 3-methyl-2-oxobutanoate + L-glutamate(1-) in the cytosol. valine transaminase (EC 2.6.1.42), encoded by 552396.3.peg.1748.
- 2-Oxoglutarate + L-isoleucine ⇌ 3-methyl-2-oxopentanoate + L-glutamate(1-) in the cytosol. isoleucine transaminase (EC 2.6.1.42), encoded by 552396.3.peg.1748.
- 2-Oxoglutarate + L-leucine ⇌ 4-methyl-2-oxopentanoate + L-glutamate(1-) in the cytosol. leucine transaminase (EC 2.6.1.6), encoded by 552396.3.peg.1748.
- 3-Carboxy-2-hydroxy-4-methylpentanoate + NAD+ ⇌ 3-Carboxy-4-methyl-2-oxopentanoate + H+ + NADH in the cytosol. 3-isopropylmalate dehydrogenase (EC 1.1.1.85), encoded by 552396.3.peg.2495.
- 3-Carboxy-4-methyl-2-oxopentanoate + H+ → 4-methyl-2-oxopentanoate + CO2 in the cytosol. 2-Oxo-4-methyl-3-carboxypentanoate decarboxylation (EC 1.1.1.85), no gene assigned.
- 3-Carboxy-2-hydroxy-4-methylpentanoate ⇌ 2-Isopropylmaleate + H2O in the cytosol. 3-isopropylmalate dehydratase (EC 4.2.1.33), encoded by 552396.3.peg.2496 and 552396.3.peg.2497.
- 2-Isopropylmaleate + H2O ⇌ 3-Carboxy-3-hydroxy-4-methylpentanoate in the cytosol. 2-isopropylmalate hydratase (EC 4.2.1.33), encoded by 0000000.0.peg.2496 and 0000000.0.peg.2497.
- (R)-2,3-Dihydroxy-3-methylbutanoate + NADP+ ⇌ (S)-2-Acetolactate + H+ + NADPH in the cytosol. ketol-acid reductoisomerase (2,3-dihydroxy-3-methylbutanoate) (EC 1.1.1.86), encoded by 552396.3.peg.1209.
- (S)-2-Acetolactate ⇌ 2-Oxo-3-hydroxyisovalerate in the cytosol. (S)-2-Acetolactate isomerase (EC 5.4.99.3, 1.1.1.86), encoded by 0000000.0.peg.1209.
- (R)-2,3-Dihydroxy-3-methylbutanoate + NADP+ ⇌ 2-Oxo-3-hydroxyisovalerate + H+ + NADPH in the cytosol. ketol-acid reductoisomerase (2,3-dihydroxy-3-methylbutanoate) (EC 1.1.1.86), encoded by 552396.3.peg.1209.
- L-threonine → 2-Oxobutanoate + Ammonium in the cytosol. L-threonine deaminase (EC 4.3.1.19), encoded by 552396.3.peg.1212 or 552396.3.peg.1881.
- 2-Oxobutanoate + Hydroxy ethyl Thiamin diphosphate ⇌ (S)-2-Aceto-2-hydroxybutanoate + Thiamine diphosphate in the cytosol. (S)-2-Aceto-2-hydroxybutanoate pyruvate-lyase (carboxylating) (EC 2.2.1.6), encoded by 552396.3.peg.1210 and 552396.3.peg.1211.
- (S)-2-Aceto-2-hydroxybutanoate ⇌ (R)-3-Hydroxy-3-methyl-2-oxopentanoate in the cytosol. (S)-2-Aceto-2-hydroxybutanoate isomerase (EC 1.1.1.86, 5.4.99.3), encoded by 0000000.0.peg.1209.
- (R)-2,3-Dihydroxy-3-methylpentanoate + NADP+ ⇌ (R)-3-Hydroxy-3-methyl-2-oxopentanoate + H+ + NADPH in the cytosol. (R)-2,3-Dihydroxy-3-methylpentanoate:NADP+ oxidoreductase (EC 1.1.1.86), encoded by 0000000.0.peg.1209.
- (S)-2-Aceto-2-hydroxybutanoate + H+ + NADPH ⇌ (R)-2,3-Dihydroxy-3-methylpentanoate + NADP+ in the cytosol. ketol-acid reductoisomerase (2-Acetolactate) (EC 1.1.1.86), encoded by 552396.3.peg.1209.
- (R)-2,3-Dihydroxy-3-methylpentanoate → 3-methyl-2-oxopentanoate + H2O in the cytosol. Dihydroxy-acid dehydratase (2,3-dihydroxy-3-methylpentanoate) (EC 4.2.1.9), encoded by 552396.3.peg.1208.
- S-Acetyldihydrolipoamide + Thiamine diphosphate → Hydroxy ethyl Thiamin diphosphate + lipoamide in the cytosol. Lipoamide synthase (EC 1.2.4.1), no gene assigned.